filtered-Reactions.tbl (DriesClose/Validation-PaRMMoSaHN): 2-deoxy-D-ribose degradation I
Organism: an organism or community that the file does not name
3 reactions and 4 genes.

reaction | equation | compartment | EC | gene rule | PMID
2-deoxy-D-ribose-5-phosphate acetaldehyde-lyase (D-glyceraldehyde-3-phosphate-forming) | deoxyribose-5-phosphate <-> Acetaldehyde + Glyceraldehyde3-phosphate | cytosol | 4.1.2.4 | HFBJIN_16195 or HFBJIN_21050 | -
acetaldehyde:NAD+ oxidoreductase (CoA-acetylating) | NAD + CoA + Acetaldehyde <-> H+ + NADH + Acetyl-CoA | cytosol | 1.2.1.10 | HFBJIN_19615 | -
butanal:NAD+ oxidoreductase (CoA-acylating) | NAD + CoA + Butanal <-> H+ + NADH + Butyryl-CoA | cytosol | 1.2.1.57 | HFBJIN_01535 or HFBJIN_19615 | -

Genes: HFBJIN_19615, HFBJIN_16195, HFBJIN_21050, HFBJIN_01535